Zeatin biosynthesis in Klebsiella oxytoca (strain ATCC 8724 / DSM 4798 / JCM 20051 / NBRC 3318 / NRRL B-199 / KCTC 1686)
Subsystem of Path2Models BMID000000141743, a genome-scale metabolic model of Klebsiella oxytoca (strain ATCC 8724 / DSM 4798 / JCM 20051 / NBRC 3318 / NRRL B-199 / KCTC 1686). It holds 1 reaction and 1 gene.
The model assigns no subsystems; reactions are grouped by the KEGG pathway of their KEGG reaction, so a group may be only a fragment of its pathway. Arrows are two-way because the pipeline did not curate directions.

- Dimethylallyl diphosphate + polynucleotide <=> diphosphate(3-) + tRNA containing 6-isopentenyladenosine in the intracellular. delta2-isopentenyl-diphosphate:tRNA isopentenyltransferase (EC 2.5.1.75, 2.5.1.8), encoded by KOX_08840.